Lactobacillus reuteri strain KLR3002 (Tjmoutinho/Lactobacillus): Fructose and mannose metabolism
Organism: Limosilactobacillus reuteri
7 reactions and 7 genes.
The model file names no subsystems; reactions are grouped by the subsystem or pathway that their identifiers have in BiGG, VMH, KEGG or MetaCyc, so a group may be only a fragment of its pathway.

1. D-Glucitol:NAD+ 2-oxidoreductase, EC 1.1.1.124, 1.1.1.138, 1.1.1.14
   NAD + Sorbitol <=> NADH + H+ + D-Fructose  (cytosol)
   Genes: 1598_._299_._peg_._1540

2. ATP:D-fructose 1-phosphotransferase, EC 2.7.1.3
   ATP + D-Fructose <=> ADP + H+ + D-fructose-1-phosphate  (cytosol)
   Genes: 1598_._299_._peg_._486

3. ATP:D-fructose-1-phosphate 6-phosphotransferase, EC 2.7.1.56
   ATP + D-fructose-1-phosphate <=> ADP + H+ + D-fructose-1,6-bisphosphate  (cytosol)
   Genes: 1598_._299_._peg_._1940

4. D-Fructose 1-phosphate D-glyceraldehyde-3-phosphate-lyase, EC 4.1.2.13
   D-fructose-1-phosphate <=> Glycerone-phosphate + D-Glyceraldehyde  (cytosol)
   Genes: 1598_._299_._peg_._1477

5. L-Rhamnulose-1-phosphate lactaldehyde-lyase, EC 4.1.2.19
   L-Rhamnulose 1-phosphate <=> Glycerone-phosphate + L-Lactaldehyde  (cytosol)
   Genes: 1598_._299_._peg_._28

6. ATP:D-glyceraldehyde 3-phosphotransferase, EC 2.7.1.28
   ATP + D-Glyceraldehyde <=> ADP + H+ + Glyceraldehyde3-phosphate  (cytosol)
   Genes: 1598_._299_._peg_._635

7. D-Mannose 6-phosphate 1,6-phosphomutase, EC 5.4.2.8
   D-mannose-6-phosphate <=> D-Mannose1-phosphate  (cytosol)
   Genes: 1598_._299_._peg_._423

Genes: 1598_._299_._peg_._635, 1598_._299_._peg_._1940, 1598_._299_._peg_._486, 1598_._299_._peg_._1477, 1598_._299_._peg_._1540, 1598_._299_._peg_._28, 1598_._299_._peg_._423